One subsystem of JB_bin_30_pep (JianfengLiu1/Biohydrogen_GEMs_iMeta), a genome-scale metabolic model of an organism or community that the file does not name: 7 reactions and 3 genes.
The model file names no subsystems; reactions are grouped by the subsystem or pathway that their identifiers have in BiGG, VMH, KEGG or MetaCyc, so a group may be only a fragment of its pathway.

1. D alanyl aminopeptidase, EC 3.4.13.22
   D-Alanyl-D-alanine + H2O => 2 D-Alanine  (extracellular space)

2. Imidazole glycerol 3 phosphate synthase, EC 2.4.2.-, 4.1.3.-
   L-Glutamine + 5-[(5-phospho-1-deoxyribulos-1-ylamino)methylideneamino]-1-(5-phosphoribosyl)imidazole-4-carboxamide => 5-Amino-1-(5-Phospho-D-ribosyl)imidazole-4-carboxamide + D-erythro-1-(Imidazol-4-yl)glycerol 3-phosphate + L-Glutamate + H+  (cytosol)
   Genes: JB_bin_30_GM000007

3. L amino acid ligase  L glycine L glycine
   ATP + 2 Glycine => ADP + Glycylglycine + H+ + Phosphate  (cytosol)

4. Methylmalonate semialdehyde dehydrogenase  acylating
   CoA + S Methylmalonate semialdehyde + NAD+ => CO2 + NADH + Propanoyl-CoA  (cytosol)

5. 2 keto 4 methylthiobutyrate transamination
   2-keto-4-methylthiobutyrate + L-Aspartate => L-Methionine + Oxaloacetate  (cytosol)
   Genes: JB_bin_30_GM000197

6. L methionine S oxide reductase  H2O2
   Hydrogen peroxide + L-Methionine => H2O + L Methionine S oxide  (cytosol)
   Genes: JB_bin_30_GM001673

7. L methionine S oxide reductase  trdrd, EC 1.8.4.13, 1.8.4.14
   L Methionine S oxide + Reduced thioredoxin => H2O + L-Methionine + Oxidized thioredoxin  (cytosol)
   Genes: JB_bin_30_GM001673

Subsystem: Amino acids and related molecules